One subsystem of AGORA 1.03 Anaerostipes hadrus DSM 3319, a genome-scale metabolic model of Anaerostipes hadrus DSM 3319: 26 reactions and 25 genes.

- (R)-2,3-Dihydroxy-3-methylbutanoate → 3-methyl-2-oxobutanoate + Water in the cytosol. dihydroxy-acid dehydratase (2,3-dihydroxy-3-methylbutanoate) (EC 4.2.1.9), encoded by 649757.3.peg.2480.
- 3-Carboxy-3-hydroxy-4-methylpentanoate + Coenzyme A + proton ⇌ 3-methyl-2-oxobutanoate + Acetyl-CoA + Water in the cytosol. 3-methyl-2-oxobutanoate synthase, encoded by 649757.3.peg.1946.
- 3-methyl-2-oxobutanoate + Coenzyme A + Nicotinamide adenine dinucleotide → carbon dioxide + isobutyryl-CoA(4-) + Nicotinamide adenine dinucleotide - reduced in the cytosol. 2-oxoisovalerate dehydrogenase (acylating; 3-methyl-2-oxobutanoate) (EC 1.2.1.25), no gene assigned.
- 2 isobutyryl-CoA(4-) + O2 → 2 2-Methylprop-2-enoyl-CoA + 2 Water in the cytosol. acyl-CoA dehydrogenase (Isobutiryl-CoA) (EC 1.3.99.2), encoded by g.32259.CDS.2153 or g.32259.CDS.301 or g.32259.CDS.288.
- 2-Oxoglutarate + L-valine ⇌ 3-methyl-2-oxobutanoate + L-glutamate(1-) in the cytosol. Valine Transaminase (EC 2.6.1.42, 2.6.1.6), encoded by 649757.3.peg.450.
- 2-Oxoglutarate + L-isoleucine ⇌ 3-methyl-2-oxopentanoate + L-glutamate(1-) in the cytosol. Isoleucine Transaminase (EC 2.6.1.42), encoded by 649757.3.peg.450.
- 3-methyl-2-oxopentanoate + Coenzyme A + Nicotinamide adenine dinucleotide → 2-methylbutanoyl-CoA(4-) + carbon dioxide + Nicotinamide adenine dinucleotide - reduced in the cytosol. 2-oxoisovalerate dehydrogenase (acylating; 3-methyl-2-oxopentanoate) (EC 1.2.1, 1.2.1.25), no gene assigned.
- 2 2-methylbutanoyl-CoA(4-) + O2 → 2 2-methylcrotonoyl-CoA(4-) + 2 Water in the cytosol. (S)-2-methylbutanoyl-CoA:oxygen 2,3-oxidoreductase (EC 1.3.99.2), encoded by g.32259.CDS.2153 or g.32259.CDS.301 or g.32259.CDS.288.
- 2-Oxoglutarate + L-leucine ⇌ 4-methyl-2-oxopentanoate + L-glutamate(1-) in the cytosol. Leucine Transaminase (EC 2.6.1.42, 2.6.1.6, 2.6.1.67), encoded by 649757.3.peg.450.
- 4-methyl-2-oxopentanoate + Coenzyme A + Nicotinamide adenine dinucleotide ⇌ carbon dioxide + Isovaleryl-CoA + Nicotinamide adenine dinucleotide - reduced in the cytosol. 2-oxoisovalerate dehydrogenase (acylating; 4-methyl-2-oxopentaoate) (EC 1.2.1, 1.2.1.25), no gene assigned.
- 3-hydroxy-2-methylpropanoate + Nicotinamide adenine dinucleotide → 2-methyl-3-oxopropanoate + proton + Nicotinamide adenine dinucleotide - reduced in the cytosol. 3 hydroxyisobutyrate dehydrogenase, encoded by g.32259.CDS.2685.
- 3-Carboxy-2-hydroxy-4-methylpentanoate + Nicotinamide adenine dinucleotide ⇌ 3-Carboxy-4-methyl-2-oxopentanoate + proton + Nicotinamide adenine dinucleotide - reduced in the cytosol. 3-isopropylmalate dehydrogenase (EC 1.1.1.85), encoded by 649757.3.peg.2479.
- 3-Carboxy-2-hydroxy-4-methylpentanoate ⇌ 2-Isopropylmaleate + Water in the cytosol. 3-isopropylmalate dehydratase (EC 4.2.1.33), encoded by (649757.3.peg.1986 and 649757.3.peg.1987) or (649757.3.peg.1988 and 649757.3.peg.1989).
- 2-Isopropylmaleate + Water ⇌ 3-Carboxy-3-hydroxy-4-methylpentanoate in the cytosol. 2-isopropylmalate hydratase (EC 4.2.1.33), encoded by (g.32259.CDS.1198 or g.32259.CDS.1952) and (g.32259.CDS.1183 or g.32259.CDS.1786).
- (R)-2,3-Dihydroxy-3-methylbutanoate + Nicotinamide adenine dinucleotide phosphate ⇌ (S)-2-Acetolactate + proton + Nicotinamide adenine dinucleotide phosphate - reduced in the cytosol. ketol-acid reductoisomerase (2,3-dihydroxy-3-methylbutanoate) (EC 1.1.1.383, 1.1.1.86), encoded by 649757.3.peg.1503.
- (S)-2-Acetolactate + Thiamine diphosphate ⇌ Hydroxy ethyl Thiamin diphosphate + pyruvate in the cytosol. 2-Acetolactate pyruvate-lyase (carboxylating) (EC 2.2.1.6), encoded by (649757.3.peg.1502 and 649757.3.peg.2481) or (649757.3.peg.2428 and 649757.3.peg.2429).
- 2-Oxobutanoate + Hydroxy ethyl Thiamin diphosphate ⇌ (S)-2-Aceto-2-hydroxybutanoate + Thiamine diphosphate in the cytosol. (S)-2-Aceto-2-hydroxybutanoate pyruvate-lyase (carboxylating), encoded by (649757.3.peg.1502 and 649757.3.peg.2481) or (649757.3.peg.2428 and 649757.3.peg.2429).
- (S)-2-Aceto-2-hydroxybutanoate ⇌ (R)-3-Hydroxy-3-methyl-2-oxopentanoate in the cytosol. (S)-2-Aceto-2-hydroxybutanoate isomerase, encoded by g.32259.CDS.1345.
- (R)-2,3-Dihydroxy-3-methylpentanoate + Nicotinamide adenine dinucleotide phosphate ⇌ (R)-3-Hydroxy-3-methyl-2-oxopentanoate + proton + Nicotinamide adenine dinucleotide phosphate - reduced in the cytosol. (R)-2,3-Dihydroxy-3-methylpentanoate:NADP+ oxidoreductase, encoded by g.32259.CDS.1345.
- (S)-2-Aceto-2-hydroxybutanoate + proton + Nicotinamide adenine dinucleotide phosphate - reduced ⇌ (R)-2,3-Dihydroxy-3-methylpentanoate + Nicotinamide adenine dinucleotide phosphate in the cytosol. ketol-acid reductoisomerase (2-Acetolactate) (EC 1.1.1.86), encoded by 649757.3.peg.1503.
- (R)-2,3-Dihydroxy-3-methylpentanoate → 3-methyl-2-oxopentanoate + Water in the cytosol. Dihydroxy-acid dehydratase (2,3-dihydroxy-3-methylpentanoate) (EC 4.2.1.9), encoded by 649757.3.peg.2480.
- proton + pyruvate + Thiamine diphosphate → carbon dioxide + Hydroxy ethyl Thiamin diphosphate in the cytosol. pyruvatethiamin diphosphate acetaldehydetransferase, encoded by (649757.3.peg.1502 and 649757.3.peg.2481) or (649757.3.peg.2428 and 649757.3.peg.2429).
- (S)-2-Acetolactate ⇌ 2-Oxo-3-hydroxyisovalerate in the cytosol. (S)-2-Acetolactate isomerase, encoded by g.32259.CDS.1345.
- (R)-2,3-Dihydroxy-3-methylbutanoate + Nicotinamide adenine dinucleotide phosphate ⇌ 2-Oxo-3-hydroxyisovalerate + proton + Nicotinamide adenine dinucleotide phosphate - reduced in the cytosol. ketol-acid reductoisomerase (2,3-dihydroxy-3-methylbutanoate), encoded by 649757.3.peg.1503.
- 2-methylacetoacetyl-CoA(4-) + Coenzyme A → Acetyl-CoA + Propanoyl-CoA in the cytosol. 2-Methylacetyl-CoA thiolase (EC 2.3.1.16, 2.3.1.9), encoded by g.32259.CDS.2379.
- acetoacetate + Succinyl-CoA ⇌ Acetoacetyl-CoA + Succinate in the cytosol. 3-oxoacid CoA-transferase (Succinyl-CoA: acetoacetate), encoded by g.32259.CDS.597 or (unknown gene and g.32259.CDS.960).

Subsystem: Valine, leucine, and isoleucine metabolism